Lipopolysaccharide Biosynthesis / Recycling in Olsenella profusa F0195
Subsystem of EMBL GEMs Olsenella profusa F0195, a genome-scale metabolic model of Olsenella profusa F0195. It holds 18 reactions and 1 gene.
The model file names no subsystems; reactions are grouped by the subsystem or pathway that their identifiers have in BiGG, VMH, KEGG or MetaCyc, so a group may be only a fragment of its pathway.

1. 3-deoxy -D-manno-octulosonic -acid 8-phosphate synthase (KDOPS), EC 2.5.1.55
   D-Arabinose 5-phosphate + H2O + Phosphoenolpyruvate → 3-Deoxy-D-manno-octulosonate 8-phosphate + Phosphate  (cytosol)

2. 3-deoxy-manno-octulosonate-8-phosphatase (KDOPP), EC 3.1.3.45
   H2O + 3-Deoxy-D-manno-octulosonate 8-phosphate → 3-Deoxy-D-manno-2-octulosonate + Phosphate  (cytosol)

3. Galactosyltransferase LPS O antigen biosynthesis (OGLT)
   Undecaprenyl phosphate + UDPgalactose → UMP + Undecaprenyl-diphosphate-galactose  (cytosol)

4. Rhamnosyl transferase LPS O antigen biosynthesis (ORLT)
   DTDP-L-rhamnose + Undecaprenyl-diphosphate-galactose → DTDP + H+ + Undecaprenyl-diphosphate-galactose-rhamnose  (cytosol)

5. Mannosyl transferase LPS O antigen biosynthesis (OMLT)
   GDP-D-mannose + Undecaprenyl-diphosphate-galactose-rhamnose → GDP + H+ + Undecaprenyl-diphosphate-galactose-rhamnose-mannose  (cytosol)

6. Abequosyl transferase LPS O antigen biosynthesis (OALT)
   Undecaprenyl-diphosphate-galactose-rhamnose-mannose + CDP-abequose → CDP + H+ + Undecaprenyl diphosphate galactose-rhamnose-mannose-abequose  (cytosol)

7. UDP-N-acetylglucosamine acyltransferase (UAGAAT), EC 2.3.1.129
   (R)-3-Hydroxytetradecanoyl-[acyl-carrier protein] + UDP-N-acetyl-D-glucosamine ⇌ Acyl carrier protein + UDP-3-O-(3-hydroxytetradecanoyl)-N-acetylglucosamine  (cytosol)

8. UDP-3-O-acetylglucosamine deacetylase (UHGADA), EC 3.5.1.108
   H2O + UDP-3-O-(3-hydroxytetradecanoyl)-N-acetylglucosamine → Acetate + UDP-3-O-(3-hydroxytetradecanoyl)-D-glucosamine  (cytosol)

9. UDP-3-O-(3-hydroxymyristoyl)glucosamine acyltransferase (U23GAAT), EC 2.3.1.191
   (R)-3-Hydroxytetradecanoyl-[acyl-carrier protein] + UDP-3-O-(3-hydroxytetradecanoyl)-D-glucosamine → Acyl carrier protein + H+ + UDP-2,3-bis(3-hydroxytetradecanoyl)glucosamine  (cytosol)

10. Lipid A disaccaride synthase (LPADSS), EC 2.4.1.182
   2,3-Bis(3-hydroxytetradecanoyl)-beta-D-glucosaminyl 1-phosphate + UDP-2,3-bis(3-hydroxytetradecanoyl)glucosamine → H+ + Lipid A Disaccharide + UDP  (cytosol)

11. Tetraacyldisaccharide 4'kinase (TDSK), EC 2.7.1.130
   ATP + Lipid A Disaccharide → ADP + H+ + 2,3,2'3'-Tetrakis(beta-hydroxymyristoyl)-D-glucosaminyl-1,6-beta-D-glucosamine 1,4'-bisphosphate  (cytosol)

12. 3-deoxy-D-manno-octulosonic acid transferase (MOAT), EC 2.4.99.12
   CMP-3-deoxy-D-manno-octulosonate + 2,3,2'3'-Tetrakis(beta-hydroxymyristoyl)-D-glucosaminyl-1,6-beta-D-glucosamine 1,4'-bisphosphate → CMP + H+ + KDO-lipid IV(A)  (cytosol)

13. 3-deoxy-D-manno-octulosonic acid transferase (MOAT2), EC 2.4.99.13
   CMP-3-deoxy-D-manno-octulosonate + KDO-lipid IV(A) → CMP + H+ + KDO(2)-lipid IV(A)  (cytosol)

14. Endotoxin Synthesis (palmitoleoyl ACP) (EDTXS3)
   Cis-hexadec-9-enoyl-[acyl-carrier protein] (n-C16:1) + KDO(2)-lipid IV(A) → Acyl carrier protein + KDO(2)-lipid IV(A) with palmitoleoyl  (cytosol)

15. Endotoxin Synthesis (myristoyl transferase) (EDTXS4)
   KDO(2)-lipid IV(A) with palmitoleoyl + Myristoyl-ACP (n-C14:0ACP) → Acyl carrier protein + Cold adapted KDO(2)-lipid (A)  (cytosol)

16. Lipid (cold) A transport via ABC system (periplasm) (LIPACabcpp)
   ATP [cytosol] + H2O [cytosol] + Cold adapted KDO(2)-lipid (A) [cytosol] → ADP [cytosol] + H+ [cytosol] + Phosphate [cytosol] + Cold adapted KDO(2)-lipid (A) [periplasm]
   Genes: WP_021724915.1

17. Cold lipid A transport via vector (periplasm to extracellular) (CLIPAtex)
   Cold adapted KDO(2)-lipid (A) [periplasm] → Cold adapted KDO(2)-lipid (A) [extracellular space]

18. UDP-sugar hydrolase (USHD), EC 3.6.1.54
   H2O + UDP-2,3-bis(3-hydroxytetradecanoyl)glucosamine → 2 H+ + 2,3-Bis(3-hydroxytetradecanoyl)-beta-D-glucosaminyl 1-phosphate + UMP  (cytosol)